Galactose Metabolism (SMP0404809)

Organism: Bacteroides ovatus SD CMC 3f
Category: Metabolite Pathway / Metabolic
Propagated by homology from SMP0000841

Description:
Galactose can be synthesized through two pathways: melibiose degradation involving an alpha galactosidase and lactose degradation involving a beta galactosidase. Melibiose is first transported inside the cell through the melibiose:Li+/Na+/H+ symporter. Once inside the cell, melibiose is degraded through alpha galactosidase into an alpha-D-galactose and a beta-D-glucose. The beta-D-glucose is phosphorylated by a glucokinase to produce a beta-D-glucose-6-phosphate which can spontaneously be turned into a alpha D glucose 6 phosphate. This alpha D-glucose-6-phosphate is metabolized into a glucose -1-phosphate through a phosphoglucomutase-1. The glucose -1-phosphate is transformed into a uridine diphosphate glucose through UTP--glucose-1-phosphate uridylyltransferase. The product, uridine diphosphate glucose, can undergo a reversible reaction in which it can be turned into uridine diphosphategalactose through an UDP-glucose 4-epimerase. Galactose can also be produced by lactose degradation involving a lactose permease to uptake lactose from the environment and a beta-galactosidase to turn lactose into Beta-D-galactose. Beta-D-galactose can also be uptaken from the environment through a galactose proton symporter. Galactose is degraded through the following process: Beta-D-galactose is introduced into the cytoplasm through a galactose proton symporter, or it can be synthesized from an alpha lactose that is introduced into the cytoplasm through a lactose permease. Alpha lactose interacts with water through a beta-galactosidase resulting in a beta-D-glucose and beta-D-galactose. Beta-D-galactose is isomerized into D-galactose. D-Galactose undergoes phosphorylation through a galactokinase, hence producing galactose 1 phosphate. On the other side of the pathway, a gluose-1-phosphate (product of the interaction of alpha-D-glucose 6-phosphate with a phosphoglucomutase resulting in a alpha-D-glucose-1-phosphate, an isomer of Glucose 1-phosphate, or an isomer of Beta-D-glucose 1-phosphate) interacts with UTP and a hydrogen ion in order to produce a uridine diphosphate glucose. This is followed by the interaction of galactose-1-phosphate with an established amount of uridine diphosphate glucose through a galactose-1-phosphate uridylyltransferase, which in turn output a glucose-1-phosphate and a uridine diphosphate galactose. The glucose -1-phosphate is transformed into a uridine diphosphate glucose through UTP--glucose-1-phosphate uridylyltransferase. The product, uridine diphosphate glucose, can undergo a reversible reaction in which it can be turned into uridine diphosphategalactose through an UDP-glucose 4-epimerase, and so the cycle can keep going as long as more lactose or galactose is imported into the cell